Generated by homology with MetaCyc database (JunGeng/Microbiota-D3): anaerobic energy metabolism (invertebrates, mitochondrial)
Organism: Bilophila wadsworthia ATCC 49260
3 reactions and 9 genes.

reaction | equation | compartment | EC | gene rule | PMID
FUMHYDR-RXN: fumarase;fumarate hydratase;fumarase C;fumarase A;fumarase B | (S)-malate <=> fumarate + H2O | system | 4.2.1.2 | WP_005026124.1 or WP_029434958.1 | -
PYRUVDEH-RXN: pyruvate dehydrogenase | CoA + NAD+ + pyruvate => acetyl-CoA + CO2 + NADH | system | - | WP_029434337.1 or WP_029434338.1 | -
SUCCCOASYN-RXN: succinyl-CoA synthetase (ADP-forming);succinate-CoA ligase;Succinyl-CoA ligase;succinyl-CoA ligase | ATP + CoA + succinate <=> ADP + phosphate + succinyl-CoA | system | 6.2.1.5 | WCP94_RS12330 [WP_005026327.1] or WP_005028461.1 or WP_005028462.1 or WP_029434416.1 or WP_029434818.1 | -

Genes: WP_005026124.1, WP_029434958.1, WP_029434337.1, WP_029434338.1, WCP94_RS12330, WP_005028461.1, WP_005028462.1, WP_029434416.1, WP_029434818.1